ecModel (SysBioChalmers/EnzymeConstrained_humanModels): Transport (part 49 of 114)
Organism: Homo sapiens
21726 reactions and 2353 genes.
The model file names no subsystems; reactions are grouped by the subsystem or pathway that their identifiers have in BiGG, VMH, KEGG or MetaCyc, so a group may be only a fragment of its pathway.

reaction | equation | compartment | EC | gene rule | PMID
HMR_5254No6: (No6) | pmet_HMR_5254 [lysosome] + 1.32749e-08 prot_Q9BZM1 [extracellular] -> 2-lysolecithin pool [lysosome] + fatty acid-LD-PC pool [lysosome] | several | - | PLA2G12A | -
HMR_5254No7: (No7) | pmet_HMR_5254 [lysosome] + 1.32749e-08 prot_P39877 [extracellular] -> 2-lysolecithin pool [lysosome] + fatty acid-LD-PC pool [lysosome] | several | - | PLA2G5 | -
HMR_5254No8: (No8) | pmet_HMR_5254 [lysosome] + 0.000252525 prot_Q9BX93 [extracellular] -> 2-lysolecithin pool [lysosome] + fatty acid-LD-PC pool [lysosome] | several | - | PLA2G12B | -
HMR_5254No9: (No9) | pmet_HMR_5254 [lysosome] + 1.32749e-08 prot_Q9BZM2 [extracellular] -> 2-lysolecithin pool [lysosome] + fatty acid-LD-PC pool [lysosome] | several | - | PLA2G2F | -
HMR_5254No10: (No10) | pmet_HMR_5254 [lysosome] + 1.32749e-08 prot_Q86XP0 [extracellular] -> 2-lysolecithin pool [lysosome] + fatty acid-LD-PC pool [lysosome] | several | - | PLA2G4D | -
HMR_5254No11: (No11) | pmet_HMR_5254 [lysosome] + 1.32749e-08 prot_Q6P1J6 [extracellular] -> 2-lysolecithin pool [lysosome] + fatty acid-LD-PC pool [lysosome] | several | - | PLB1 | -
HMR_5254No12: (No12) | pmet_HMR_5254 [lysosome] + 1.32749e-08 prot_Q68DD2 [extracellular] -> 2-lysolecithin pool [lysosome] + fatty acid-LD-PC pool [lysosome] | several | - | PLA2G4F | -
HMR_5254No13: (No13) | pmet_HMR_5254 [lysosome] + 1.32749e-08 prot_P04054 [extracellular] -> 2-lysolecithin pool [lysosome] + fatty acid-LD-PC pool [lysosome] | several | - | PLA2G1B | -
HMR_5254No14: (No14) | pmet_HMR_5254 [lysosome] + 0.000252525 prot_P53816 [extracellular] -> 2-lysolecithin pool [lysosome] + fatty acid-LD-PC pool [lysosome] | several | - | PLAAT3 | -
HMR_5254No15: (No15) | pmet_HMR_5254 [lysosome] + 1.32749e-08 prot_O60733 [extracellular] -> 2-lysolecithin pool [lysosome] + fatty acid-LD-PC pool [lysosome] | several | - | PLA2G6 | -
HMR_5254No16: (No16) | pmet_HMR_5254 [lysosome] + 0.000252525 prot_Q5R387 [extracellular] -> 2-lysolecithin pool [lysosome] + fatty acid-LD-PC pool [lysosome] | several | - | PLA2G2C | -
HMR_5254No17: (No17) | pmet_HMR_5254 [lysosome] + 1.32749e-08 prot_Q3MJ16 [extracellular] -> 2-lysolecithin pool [lysosome] + fatty acid-LD-PC pool [lysosome] | several | - | PLA2G4E | -
HMR_5254No18: (No18) | pmet_HMR_5254 [lysosome] + 1.32749e-08 prot_P14555 [extracellular] -> 2-lysolecithin pool [lysosome] + fatty acid-LD-PC pool [lysosome] | several | - | PLA2G2A | -
HMR_5254No19: (No19) | pmet_HMR_5254 [lysosome] + 1.32749e-08 prot_Q9NZK7 [extracellular] -> 2-lysolecithin pool [lysosome] + fatty acid-LD-PC pool [lysosome] | several | - | PLA2G2E | -
HMR_5254No20: (No20) | pmet_HMR_5254 [lysosome] + 1.32749e-08 prot_P0C869 [extracellular] -> 2-lysolecithin pool [lysosome] + fatty acid-LD-PC pool [lysosome] | several | - | PLA2G4B | -
HMR_7599No1: (No1) | pmet_HMR_7599 [cytosol] + 0.00469755 prot_Q9Y6K0 [extracellular] -> 1-alkyl-2-acylglycerophosphoethanolamine [cytosol] + CMP [cytosol] | several | - | CEPT1 | -
HMR_7599No2: (No2) | pmet_HMR_7599 [cytosol] + 0.00469755 prot_Q9C0D9 [extracellular] -> 1-alkyl-2-acylglycerophosphoethanolamine [cytosol] + CMP [cytosol] | several | - | SELENOI | -
HMR_0448No1: (No1) | pmet_HMR_0448 [mitochondria] + 1.66334e-07 prot_Q6ZS86 [extracellular] -> ADP [mitochondria] + sn-glycerol-3-phosphate [mitochondria] | several | - | GK5 | -
HMR_0448No2: (No2) | pmet_HMR_0448 [mitochondria] + 1.66334e-07 prot_Q14410 [extracellular] -> ADP [mitochondria] + sn-glycerol-3-phosphate [mitochondria] | several | - | GK2 | -
HMR_0448No3: (No3) | pmet_HMR_0448 [mitochondria] + 1.66334e-07 prot_P32189 [extracellular] -> ADP [mitochondria] + sn-glycerol-3-phosphate [mitochondria] | several | - | GK | -
HMR_0448No4: (No4) | pmet_HMR_0448 [mitochondria] + 1.66334e-07 prot_Q14409 [extracellular] -> ADP [mitochondria] + sn-glycerol-3-phosphate [mitochondria] | several | - | GK3 | -
HMR_0450No1: (No1) | 1.66334e-07 prot_Q6ZS86 [extracellular] + pmet_HMR_0450 [cytosol] -> ADP [cytosol] + sn-glycerol-3-phosphate [cytosol] | several | - | GK5 | -
HMR_0450No2: (No2) | 1.66334e-07 prot_Q14410 [extracellular] + pmet_HMR_0450 [cytosol] -> ADP [cytosol] + sn-glycerol-3-phosphate [cytosol] | several | - | GK2 | -
HMR_0450No3: (No3) | 1.66334e-07 prot_P32189 [extracellular] + pmet_HMR_0450 [cytosol] -> ADP [cytosol] + sn-glycerol-3-phosphate [cytosol] | several | - | GK | -
HMR_0450No4: (No4) | 1.66334e-07 prot_Q14409 [extracellular] + pmet_HMR_0450 [cytosol] -> ADP [cytosol] + sn-glycerol-3-phosphate [cytosol] | several | - | GK3 | -
HMR_0479No1: (No1) | pmet_HMR_0479 [cytosol] + 1.15741e-06 prot_Q8N335 [extracellular] -> NAD+ [cytosol] + sn-glycerol-3-phosphate [cytosol] | several | - | GPD1L | -
HMR_0479No2: (No2) | 1.15741e-06 prot_P21695 [extracellular] + pmet_HMR_0479 [cytosol] -> NAD+ [cytosol] + sn-glycerol-3-phosphate [cytosol] | several | - | GPD1 | -
HMR_0481No1: (No1) | 1.15741e-06 prot_Q8N335 [extracellular] + pmet_HMR_0481 [peroxisome] -> NAD+ [peroxisome] + sn-glycerol-3-phosphate [peroxisome] | several | - | GPD1L | -
HMR_0481No2: (No2) | 1.15741e-06 prot_P21695 [extracellular] + pmet_HMR_0481 [peroxisome] -> NAD+ [peroxisome] + sn-glycerol-3-phosphate [peroxisome] | several | - | GPD1 | -
HMR_0579No1: (No1) | 0.0030259 prot_Q9HCL2 [extracellular] + pmet_HMR_0579 [mitochondria] -> 1-acylglycerol-3P-CL pool [mitochondria] + CoA [mitochondria] | several | - | GPAM | -
HMR_0579No2: (No2) | 0.0030259 prot_Q53EU6 [extracellular] + pmet_HMR_0579 [mitochondria] -> 1-acylglycerol-3P-CL pool [mitochondria] + CoA [mitochondria] | several | - | GPAT3 | -
HMR_0579No3: (No3) | 0.0030259 prot_Q86UL3 [extracellular] + pmet_HMR_0579 [mitochondria] -> 1-acylglycerol-3P-CL pool [mitochondria] + CoA [mitochondria] | several | - | GPAT4 | -
HMR_0579No4: (No4) | 0.0030259 prot_Q6NUI2 [extracellular] + pmet_HMR_0579 [mitochondria] -> 1-acylglycerol-3P-CL pool [mitochondria] + CoA [mitochondria] | several | - | GPAT2 | -
HMR_0580No1: (No1) | 1.41723e-07 prot_Q8WTS1 [extracellular] + pmet_HMR_0580 [mitochondria] -> CoA [mitochondria] + phosphatidate-CL pool [mitochondria] | several | - | ABHD5 | -
HMR_0580No2: (No2) | 1.41723e-07 prot_Q9NRZ5 [extracellular] + pmet_HMR_0580 [mitochondria] -> CoA [mitochondria] + phosphatidate-CL pool [mitochondria] | several | - | AGPAT4 | -
HMR_0580No3: (No3) | 1.41723e-07 prot_Q6ZWT7 [extracellular] + pmet_HMR_0580 [mitochondria] -> CoA [mitochondria] + phosphatidate-CL pool [mitochondria] | several | - | MBOAT2 | -
HMR_0580No4: (No4) | 1.41723e-07 prot_Q9NUQ2 [extracellular] + pmet_HMR_0580 [mitochondria] -> CoA [mitochondria] + phosphatidate-CL pool [mitochondria] | several | - | AGPAT5 | -
HMR_0580No5: (No5) | 1.41723e-07 prot_Q9NRZ7 [extracellular] + pmet_HMR_0580 [mitochondria] -> CoA [mitochondria] + phosphatidate-CL pool [mitochondria] | several | - | AGPAT3 | -
HMR_0580No6: (No6) | 1.41723e-07 prot_O15120 [extracellular] + pmet_HMR_0580 [mitochondria] -> CoA [mitochondria] + phosphatidate-CL pool [mitochondria] | several | - | AGPAT2 | -
HMR_0580No7: (No7) | 1.41723e-07 prot_Q6ZNC8 [extracellular] + pmet_HMR_0580 [mitochondria] -> CoA [mitochondria] + phosphatidate-CL pool [mitochondria] | several | - | MBOAT1 | -
HMR_0580No8: (No8) | 1.41723e-07 prot_Q6UWP7 [extracellular] + pmet_HMR_0580 [mitochondria] -> CoA [mitochondria] + phosphatidate-CL pool [mitochondria] | several | - | LCLAT1 | -
HMR_0580No9: (No9) | 1.41723e-07 prot_Q99943 [extracellular] + pmet_HMR_0580 [mitochondria] -> CoA [mitochondria] + phosphatidate-CL pool [mitochondria] | several | - | AGPAT1 | -
HMR_0581No1: (No1) | pmet_HMR_0581 [mitochondria] + 3.1141e-05 prot_O95674 [extracellular] -> CDP-diacylglycerol-CL pool [mitochondria] + PPi [mitochondria] | several | - | CDS2 | -
HMR_0581No2: (No2) | pmet_HMR_0581 [mitochondria] + 3.1141e-05 prot_Q92903 [extracellular] -> CDP-diacylglycerol-CL pool [mitochondria] + PPi [mitochondria] | several | - | CDS1 | -
HMR_0589No1: (No1) | 1.41723e-07 prot_Q8WTS1 [extracellular] + pmet_HMR_0589 [cytosol] -> CoA [cytosol] + phosphatidate-LD-PC pool [cytosol] | several | - | ABHD5 | -
HMR_0589No2: (No2) | 1.41723e-07 prot_Q9NRZ5 [extracellular] + pmet_HMR_0589 [cytosol] -> CoA [cytosol] + phosphatidate-LD-PC pool [cytosol] | several | - | AGPAT4 | -
HMR_0589No3: (No3) | 1.41723e-07 prot_Q6ZWT7 [extracellular] + pmet_HMR_0589 [cytosol] -> CoA [cytosol] + phosphatidate-LD-PC pool [cytosol] | several | - | MBOAT2 | -
HMR_0589No4: (No4) | 1.41723e-07 prot_Q9NUQ2 [extracellular] + pmet_HMR_0589 [cytosol] -> CoA [cytosol] + phosphatidate-LD-PC pool [cytosol] | several | - | AGPAT5 | -
HMR_0589No5: (No5) | 1.41723e-07 prot_Q9NRZ7 [extracellular] + pmet_HMR_0589 [cytosol] -> CoA [cytosol] + phosphatidate-LD-PC pool [cytosol] | several | - | AGPAT3 | -
HMR_0589No6: (No6) | 1.41723e-07 prot_O15120 [extracellular] + pmet_HMR_0589 [cytosol] -> CoA [cytosol] + phosphatidate-LD-PC pool [cytosol] | several | - | AGPAT2 | -
HMR_0589No7: (No7) | 1.41723e-07 prot_Q6ZNC8 [extracellular] + pmet_HMR_0589 [cytosol] -> CoA [cytosol] + phosphatidate-LD-PC pool [cytosol] | several | - | MBOAT1 | -
HMR_0589No8: (No8) | 1.41723e-07 prot_Q6UWP7 [extracellular] + pmet_HMR_0589 [cytosol] -> CoA [cytosol] + phosphatidate-LD-PC pool [cytosol] | several | - | LCLAT1 | -
HMR_0589No9: (No9) | 1.41723e-07 prot_Q99943 [extracellular] + pmet_HMR_0589 [cytosol] -> CoA [cytosol] + phosphatidate-LD-PC pool [cytosol] | several | - | AGPAT1 | -
HMR_0590No1: (No1) | 1.41723e-07 prot_Q8WTS1 [extracellular] + pmet_HMR_0590 [cytosol] -> CoA [cytosol] + phosphatidate-LD-PE pool [cytosol] | several | - | ABHD5 | -
HMR_0590No2: (No2) | 1.41723e-07 prot_Q9NRZ5 [extracellular] + pmet_HMR_0590 [cytosol] -> CoA [cytosol] + phosphatidate-LD-PE pool [cytosol] | several | - | AGPAT4 | -
HMR_0590No3: (No3) | 1.41723e-07 prot_Q6ZWT7 [extracellular] + pmet_HMR_0590 [cytosol] -> CoA [cytosol] + phosphatidate-LD-PE pool [cytosol] | several | - | MBOAT2 | -
HMR_0590No4: (No4) | 1.41723e-07 prot_Q9NUQ2 [extracellular] + pmet_HMR_0590 [cytosol] -> CoA [cytosol] + phosphatidate-LD-PE pool [cytosol] | several | - | AGPAT5 | -
HMR_0590No5: (No5) | 1.41723e-07 prot_Q9NRZ7 [extracellular] + pmet_HMR_0590 [cytosol] -> CoA [cytosol] + phosphatidate-LD-PE pool [cytosol] | several | - | AGPAT3 | -
HMR_0590No6: (No6) | 1.41723e-07 prot_O15120 [extracellular] + pmet_HMR_0590 [cytosol] -> CoA [cytosol] + phosphatidate-LD-PE pool [cytosol] | several | - | AGPAT2 | -
HMR_0590No7: (No7) | 1.41723e-07 prot_Q6ZNC8 [extracellular] + pmet_HMR_0590 [cytosol] -> CoA [cytosol] + phosphatidate-LD-PE pool [cytosol] | several | - | MBOAT1 | -
HMR_0590No8: (No8) | 1.41723e-07 prot_Q6UWP7 [extracellular] + pmet_HMR_0590 [cytosol] -> CoA [cytosol] + phosphatidate-LD-PE pool [cytosol] | several | - | LCLAT1 | -
HMR_0590No9: (No9) | 1.41723e-07 prot_Q99943 [extracellular] + pmet_HMR_0590 [cytosol] -> CoA [cytosol] + phosphatidate-LD-PE pool [cytosol] | several | - | AGPAT1 | -
HMR_0591No1: (No1) | 1.41723e-07 prot_Q8WTS1 [extracellular] + pmet_HMR_0591 [cytosol] -> CoA [cytosol] + phosphatidate-LD-PS pool [cytosol] | several | - | ABHD5 | -
HMR_0591No2: (No2) | 1.41723e-07 prot_Q9NRZ5 [extracellular] + pmet_HMR_0591 [cytosol] -> CoA [cytosol] + phosphatidate-LD-PS pool [cytosol] | several | - | AGPAT4 | -
HMR_0591No3: (No3) | 1.41723e-07 prot_Q6ZWT7 [extracellular] + pmet_HMR_0591 [cytosol] -> CoA [cytosol] + phosphatidate-LD-PS pool [cytosol] | several | - | MBOAT2 | -
HMR_0591No4: (No4) | 1.41723e-07 prot_Q9NUQ2 [extracellular] + pmet_HMR_0591 [cytosol] -> CoA [cytosol] + phosphatidate-LD-PS pool [cytosol] | several | - | AGPAT5 | -
HMR_0591No5: (No5) | 1.41723e-07 prot_Q9NRZ7 [extracellular] + pmet_HMR_0591 [cytosol] -> CoA [cytosol] + phosphatidate-LD-PS pool [cytosol] | several | - | AGPAT3 | -
HMR_0591No6: (No6) | 1.41723e-07 prot_O15120 [extracellular] + pmet_HMR_0591 [cytosol] -> CoA [cytosol] + phosphatidate-LD-PS pool [cytosol] | several | - | AGPAT2 | -
HMR_0591No7: (No7) | 1.41723e-07 prot_Q6ZNC8 [extracellular] + pmet_HMR_0591 [cytosol] -> CoA [cytosol] + phosphatidate-LD-PS pool [cytosol] | several | - | MBOAT1 | -
HMR_0591No8: (No8) | 1.41723e-07 prot_Q6UWP7 [extracellular] + pmet_HMR_0591 [cytosol] -> CoA [cytosol] + phosphatidate-LD-PS pool [cytosol] | several | - | LCLAT1 | -
HMR_0591No9: (No9) | 1.41723e-07 prot_Q99943 [extracellular] + pmet_HMR_0591 [cytosol] -> CoA [cytosol] + phosphatidate-LD-PS pool [cytosol] | several | - | AGPAT1 | -
HMR_0592No1: (No1) | 1.41723e-07 prot_Q8WTS1 [extracellular] + pmet_HMR_0592 [cytosol] -> CoA [cytosol] + phosphatidate-LD-PI pool [cytosol] | several | - | ABHD5 | -
HMR_0592No2: (No2) | 1.41723e-07 prot_Q9NRZ5 [extracellular] + pmet_HMR_0592 [cytosol] -> CoA [cytosol] + phosphatidate-LD-PI pool [cytosol] | several | - | AGPAT4 | -
HMR_0592No3: (No3) | 1.41723e-07 prot_Q6ZWT7 [extracellular] + pmet_HMR_0592 [cytosol] -> CoA [cytosol] + phosphatidate-LD-PI pool [cytosol] | several | - | MBOAT2 | -
HMR_0592No4: (No4) | 1.41723e-07 prot_Q9NUQ2 [extracellular] + pmet_HMR_0592 [cytosol] -> CoA [cytosol] + phosphatidate-LD-PI pool [cytosol] | several | - | AGPAT5 | -
HMR_0592No5: (No5) | 1.41723e-07 prot_Q9NRZ7 [extracellular] + pmet_HMR_0592 [cytosol] -> CoA [cytosol] + phosphatidate-LD-PI pool [cytosol] | several | - | AGPAT3 | -
HMR_0592No6: (No6) | 1.41723e-07 prot_O15120 [extracellular] + pmet_HMR_0592 [cytosol] -> CoA [cytosol] + phosphatidate-LD-PI pool [cytosol] | several | - | AGPAT2 | -
HMR_0592No7: (No7) | 1.41723e-07 prot_Q6ZNC8 [extracellular] + pmet_HMR_0592 [cytosol] -> CoA [cytosol] + phosphatidate-LD-PI pool [cytosol] | several | - | MBOAT1 | -
HMR_0592No8: (No8) | 1.41723e-07 prot_Q6UWP7 [extracellular] + pmet_HMR_0592 [cytosol] -> CoA [cytosol] + phosphatidate-LD-PI pool [cytosol] | several | - | LCLAT1 | -
HMR_0592No9: (No9) | 1.41723e-07 prot_Q99943 [extracellular] + pmet_HMR_0592 [cytosol] -> CoA [cytosol] + phosphatidate-LD-PI pool [cytosol] | several | - | AGPAT1 | -
HMR_0593No1: (No1) | 1.41723e-07 prot_Q8WTS1 [extracellular] + pmet_HMR_0593 [cytosol] -> CoA [cytosol] + phosphatidate-LD-SM pool [cytosol] | several | - | ABHD5 | -
HMR_0593No2: (No2) | 1.41723e-07 prot_Q9NRZ5 [extracellular] + pmet_HMR_0593 [cytosol] -> CoA [cytosol] + phosphatidate-LD-SM pool [cytosol] | several | - | AGPAT4 | -
HMR_0593No3: (No3) | 1.41723e-07 prot_Q6ZWT7 [extracellular] + pmet_HMR_0593 [cytosol] -> CoA [cytosol] + phosphatidate-LD-SM pool [cytosol] | several | - | MBOAT2 | -
HMR_0593No4: (No4) | 1.41723e-07 prot_Q9NUQ2 [extracellular] + pmet_HMR_0593 [cytosol] -> CoA [cytosol] + phosphatidate-LD-SM pool [cytosol] | several | - | AGPAT5 | -
HMR_0593No5: (No5) | 1.41723e-07 prot_Q9NRZ7 [extracellular] + pmet_HMR_0593 [cytosol] -> CoA [cytosol] + phosphatidate-LD-SM pool [cytosol] | several | - | AGPAT3 | -
HMR_0593No6: (No6) | 1.41723e-07 prot_O15120 [extracellular] + pmet_HMR_0593 [cytosol] -> CoA [cytosol] + phosphatidate-LD-SM pool [cytosol] | several | - | AGPAT2 | -
HMR_0593No7: (No7) | 1.41723e-07 prot_Q6ZNC8 [extracellular] + pmet_HMR_0593 [cytosol] -> CoA [cytosol] + phosphatidate-LD-SM pool [cytosol] | several | - | MBOAT1 | -
HMR_0593No8: (No8) | 1.41723e-07 prot_Q6UWP7 [extracellular] + pmet_HMR_0593 [cytosol] -> CoA [cytosol] + phosphatidate-LD-SM pool [cytosol] | several | - | LCLAT1 | -
HMR_0593No9: (No9) | 1.41723e-07 prot_Q99943 [extracellular] + pmet_HMR_0593 [cytosol] -> CoA [cytosol] + phosphatidate-LD-SM pool [cytosol] | several | - | AGPAT1 | -
HMR_0597No1: (No1) | 7.84683e-07 prot_O14494 [extracellular] + pmet_HMR_0597 [cytosol] -> 1,2-diacylglycerol-LD-PC pool [cytosol] + Pi [cytosol] | several | - | PLPP1 | -
HMR_0597No2: (No2) | 7.84683e-07 prot_Q92539 [extracellular] + pmet_HMR_0597 [cytosol] -> 1,2-diacylglycerol-LD-PC pool [cytosol] + Pi [cytosol] | several | - | LPIN2 | -
HMR_0597No3: (No3) | 7.84683e-07 prot_Q96GM1 [extracellular] + pmet_HMR_0597 [cytosol] -> 1,2-diacylglycerol-LD-PC pool [cytosol] + Pi [cytosol] | several | - | PLPPR2 | -
HMR_0597No4: (No4) | 7.84683e-07 prot_Q7Z2D5 [extracellular] + pmet_HMR_0597 [cytosol] -> 1,2-diacylglycerol-LD-PC pool [cytosol] + Pi [cytosol] | several | - | PLPPR4 | -
HMR_0597No5: (No5) | 7.84683e-07 prot_Q6T4P5 [extracellular] + pmet_HMR_0597 [cytosol] -> 1,2-diacylglycerol-LD-PC pool [cytosol] + Pi [cytosol] | several | - | PLPPR3 | -
HMR_0597No6: (No6) | 7.84683e-07 prot_Q9BQK8 [extracellular] + pmet_HMR_0597 [cytosol] -> 1,2-diacylglycerol-LD-PC pool [cytosol] + Pi [cytosol] | several | - | LPIN3 | -
HMR_0597No7: (No7) | 7.84683e-07 prot_Q14693 [extracellular] + pmet_HMR_0597 [cytosol] -> 1,2-diacylglycerol-LD-PC pool [cytosol] + Pi [cytosol] | several | - | LPIN1 | -
HMR_0597No8: (No8) | 7.84683e-07 prot_O43688 [extracellular] + pmet_HMR_0597 [cytosol] -> 1,2-diacylglycerol-LD-PC pool [cytosol] + Pi [cytosol] | several | - | PLPP2 | -
HMR_0597No9: (No9) | 7.84683e-07 prot_Q8NEB5 [extracellular] + pmet_HMR_0597 [cytosol] -> 1,2-diacylglycerol-LD-PC pool [cytosol] + Pi [cytosol] | several | - | PLPP5 | -
HMR_0597No10: (No10) | 7.84683e-07 prot_O14495 [extracellular] + pmet_HMR_0597 [cytosol] -> 1,2-diacylglycerol-LD-PC pool [cytosol] + Pi [cytosol] | several | - | PLPP3 | -
HMR_0597No11: (No11) | 7.84683e-07 prot_Q5VZY2 [extracellular] + pmet_HMR_0597 [cytosol] -> 1,2-diacylglycerol-LD-PC pool [cytosol] + Pi [cytosol] | several | - | PLPP4 | -
HMR_0598No1: (No1) | 7.84683e-07 prot_O14494 [extracellular] + pmet_HMR_0598 [cytosol] -> 1,2-diacylglycerol-LD-PE pool [cytosol] + Pi [cytosol] | several | - | PLPP1 | -
HMR_0598No2: (No2) | 7.84683e-07 prot_Q92539 [extracellular] + pmet_HMR_0598 [cytosol] -> 1,2-diacylglycerol-LD-PE pool [cytosol] + Pi [cytosol] | several | - | LPIN2 | -
HMR_0598No3: (No3) | 7.84683e-07 prot_Q96GM1 [extracellular] + pmet_HMR_0598 [cytosol] -> 1,2-diacylglycerol-LD-PE pool [cytosol] + Pi [cytosol] | several | - | PLPPR2 | -
HMR_0598No4: (No4) | 7.84683e-07 prot_Q7Z2D5 [extracellular] + pmet_HMR_0598 [cytosol] -> 1,2-diacylglycerol-LD-PE pool [cytosol] + Pi [cytosol] | several | - | PLPPR4 | -
HMR_0598No5: (No5) | 7.84683e-07 prot_Q6T4P5 [extracellular] + pmet_HMR_0598 [cytosol] -> 1,2-diacylglycerol-LD-PE pool [cytosol] + Pi [cytosol] | several | - | PLPPR3 | -
HMR_0598No6: (No6) | 7.84683e-07 prot_Q9BQK8 [extracellular] + pmet_HMR_0598 [cytosol] -> 1,2-diacylglycerol-LD-PE pool [cytosol] + Pi [cytosol] | several | - | LPIN3 | -
HMR_0598No7: (No7) | 7.84683e-07 prot_Q14693 [extracellular] + pmet_HMR_0598 [cytosol] -> 1,2-diacylglycerol-LD-PE pool [cytosol] + Pi [cytosol] | several | - | LPIN1 | -
HMR_0598No8: (No8) | 7.84683e-07 prot_O43688 [extracellular] + pmet_HMR_0598 [cytosol] -> 1,2-diacylglycerol-LD-PE pool [cytosol] + Pi [cytosol] | several | - | PLPP2 | -
HMR_0598No9: (No9) | 7.84683e-07 prot_Q8NEB5 [extracellular] + pmet_HMR_0598 [cytosol] -> 1,2-diacylglycerol-LD-PE pool [cytosol] + Pi [cytosol] | several | - | PLPP5 | -
HMR_0598No10: (No10) | 7.84683e-07 prot_O14495 [extracellular] + pmet_HMR_0598 [cytosol] -> 1,2-diacylglycerol-LD-PE pool [cytosol] + Pi [cytosol] | several | - | PLPP3 | -
HMR_0598No11: (No11) | 7.84683e-07 prot_Q5VZY2 [extracellular] + pmet_HMR_0598 [cytosol] -> 1,2-diacylglycerol-LD-PE pool [cytosol] + Pi [cytosol] | several | - | PLPP4 | -
HMR_0599No1: (No1) | 7.84683e-07 prot_O14494 [extracellular] + pmet_HMR_0599 [cytosol] -> 1,2-diacylglycerol-LD-PS pool [cytosol] + Pi [cytosol] | several | - | PLPP1 | -
HMR_0599No2: (No2) | 7.84683e-07 prot_Q92539 [extracellular] + pmet_HMR_0599 [cytosol] -> 1,2-diacylglycerol-LD-PS pool [cytosol] + Pi [cytosol] | several | - | LPIN2 | -
HMR_0599No3: (No3) | 7.84683e-07 prot_Q96GM1 [extracellular] + pmet_HMR_0599 [cytosol] -> 1,2-diacylglycerol-LD-PS pool [cytosol] + Pi [cytosol] | several | - | PLPPR2 | -
HMR_0599No4: (No4) | 7.84683e-07 prot_Q7Z2D5 [extracellular] + pmet_HMR_0599 [cytosol] -> 1,2-diacylglycerol-LD-PS pool [cytosol] + Pi [cytosol] | several | - | PLPPR4 | -
HMR_0599No5: (No5) | 7.84683e-07 prot_Q6T4P5 [extracellular] + pmet_HMR_0599 [cytosol] -> 1,2-diacylglycerol-LD-PS pool [cytosol] + Pi [cytosol] | several | - | PLPPR3 | -
HMR_0599No6: (No6) | 7.84683e-07 prot_Q9BQK8 [extracellular] + pmet_HMR_0599 [cytosol] -> 1,2-diacylglycerol-LD-PS pool [cytosol] + Pi [cytosol] | several | - | LPIN3 | -
HMR_0599No7: (No7) | 7.84683e-07 prot_Q14693 [extracellular] + pmet_HMR_0599 [cytosol] -> 1,2-diacylglycerol-LD-PS pool [cytosol] + Pi [cytosol] | several | - | LPIN1 | -
HMR_0599No8: (No8) | 7.84683e-07 prot_O43688 [extracellular] + pmet_HMR_0599 [cytosol] -> 1,2-diacylglycerol-LD-PS pool [cytosol] + Pi [cytosol] | several | - | PLPP2 | -
HMR_0599No9: (No9) | 7.84683e-07 prot_Q8NEB5 [extracellular] + pmet_HMR_0599 [cytosol] -> 1,2-diacylglycerol-LD-PS pool [cytosol] + Pi [cytosol] | several | - | PLPP5 | -
HMR_0599No10: (No10) | 7.84683e-07 prot_O14495 [extracellular] + pmet_HMR_0599 [cytosol] -> 1,2-diacylglycerol-LD-PS pool [cytosol] + Pi [cytosol] | several | - | PLPP3 | -
HMR_0599No11: (No11) | 7.84683e-07 prot_Q5VZY2 [extracellular] + pmet_HMR_0599 [cytosol] -> 1,2-diacylglycerol-LD-PS pool [cytosol] + Pi [cytosol] | several | - | PLPP4 | -
HMR_0600No1: (No1) | 7.84683e-07 prot_O14494 [extracellular] + pmet_HMR_0600 [cytosol] -> 1,2-diacylglycerol-LD-PI pool [cytosol] + Pi [cytosol] | several | - | PLPP1 | -
HMR_0600No2: (No2) | 7.84683e-07 prot_Q92539 [extracellular] + pmet_HMR_0600 [cytosol] -> 1,2-diacylglycerol-LD-PI pool [cytosol] + Pi [cytosol] | several | - | LPIN2 | -
HMR_0600No3: (No3) | 7.84683e-07 prot_Q96GM1 [extracellular] + pmet_HMR_0600 [cytosol] -> 1,2-diacylglycerol-LD-PI pool [cytosol] + Pi [cytosol] | several | - | PLPPR2 | -
HMR_0600No4: (No4) | 7.84683e-07 prot_Q7Z2D5 [extracellular] + pmet_HMR_0600 [cytosol] -> 1,2-diacylglycerol-LD-PI pool [cytosol] + Pi [cytosol] | several | - | PLPPR4 | -
HMR_0600No5: (No5) | 7.84683e-07 prot_Q6T4P5 [extracellular] + pmet_HMR_0600 [cytosol] -> 1,2-diacylglycerol-LD-PI pool [cytosol] + Pi [cytosol] | several | - | PLPPR3 | -
HMR_0600No6: (No6) | 7.84683e-07 prot_Q9BQK8 [extracellular] + pmet_HMR_0600 [cytosol] -> 1,2-diacylglycerol-LD-PI pool [cytosol] + Pi [cytosol] | several | - | LPIN3 | -
HMR_0600No7: (No7) | 7.84683e-07 prot_Q14693 [extracellular] + pmet_HMR_0600 [cytosol] -> 1,2-diacylglycerol-LD-PI pool [cytosol] + Pi [cytosol] | several | - | LPIN1 | -
HMR_0600No8: (No8) | 7.84683e-07 prot_O43688 [extracellular] + pmet_HMR_0600 [cytosol] -> 1,2-diacylglycerol-LD-PI pool [cytosol] + Pi [cytosol] | several | - | PLPP2 | -
HMR_0600No9: (No9) | 7.84683e-07 prot_Q8NEB5 [extracellular] + pmet_HMR_0600 [cytosol] -> 1,2-diacylglycerol-LD-PI pool [cytosol] + Pi [cytosol] | several | - | PLPP5 | -
HMR_0600No10: (No10) | 7.84683e-07 prot_O14495 [extracellular] + pmet_HMR_0600 [cytosol] -> 1,2-diacylglycerol-LD-PI pool [cytosol] + Pi [cytosol] | several | - | PLPP3 | -
HMR_0600No11: (No11) | 7.84683e-07 prot_Q5VZY2 [extracellular] + pmet_HMR_0600 [cytosol] -> 1,2-diacylglycerol-LD-PI pool [cytosol] + Pi [cytosol] | several | - | PLPP4 | -
HMR_0601No1: (No1) | 7.84683e-07 prot_O14494 [extracellular] + pmet_HMR_0601 [cytosol] -> 1,2-diacylglycerol-LD-SM pool [cytosol] + Pi [cytosol] | several | - | PLPP1 | -
HMR_0601No2: (No2) | 7.84683e-07 prot_Q92539 [extracellular] + pmet_HMR_0601 [cytosol] -> 1,2-diacylglycerol-LD-SM pool [cytosol] + Pi [cytosol] | several | - | LPIN2 | -
HMR_0601No3: (No3) | 7.84683e-07 prot_Q96GM1 [extracellular] + pmet_HMR_0601 [cytosol] -> 1,2-diacylglycerol-LD-SM pool [cytosol] + Pi [cytosol] | several | - | PLPPR2 | -
HMR_0601No4: (No4) | 7.84683e-07 prot_Q7Z2D5 [extracellular] + pmet_HMR_0601 [cytosol] -> 1,2-diacylglycerol-LD-SM pool [cytosol] + Pi [cytosol] | several | - | PLPPR4 | -
HMR_0601No5: (No5) | 7.84683e-07 prot_Q6T4P5 [extracellular] + pmet_HMR_0601 [cytosol] -> 1,2-diacylglycerol-LD-SM pool [cytosol] + Pi [cytosol] | several | - | PLPPR3 | -
HMR_0601No6: (No6) | 7.84683e-07 prot_Q9BQK8 [extracellular] + pmet_HMR_0601 [cytosol] -> 1,2-diacylglycerol-LD-SM pool [cytosol] + Pi [cytosol] | several | - | LPIN3 | -
HMR_0601No7: (No7) | 7.84683e-07 prot_Q14693 [extracellular] + pmet_HMR_0601 [cytosol] -> 1,2-diacylglycerol-LD-SM pool [cytosol] + Pi [cytosol] | several | - | LPIN1 | -
HMR_0601No8: (No8) | 7.84683e-07 prot_O43688 [extracellular] + pmet_HMR_0601 [cytosol] -> 1,2-diacylglycerol-LD-SM pool [cytosol] + Pi [cytosol] | several | - | PLPP2 | -
HMR_0601No9: (No9) | 7.84683e-07 prot_Q8NEB5 [extracellular] + pmet_HMR_0601 [cytosol] -> 1,2-diacylglycerol-LD-SM pool [cytosol] + Pi [cytosol] | several | - | PLPP5 | -
HMR_0601No10: (No10) | 7.84683e-07 prot_O14495 [extracellular] + pmet_HMR_0601 [cytosol] -> 1,2-diacylglycerol-LD-SM pool [cytosol] + Pi [cytosol] | several | - | PLPP3 | -
HMR_0601No11: (No11) | 7.84683e-07 prot_Q5VZY2 [extracellular] + pmet_HMR_0601 [cytosol] -> 1,2-diacylglycerol-LD-SM pool [cytosol] + Pi [cytosol] | several | - | PLPP4 | -
HMR_0607No1: (No1) | 3.47222e-05 prot_O95674 [extracellular] + pmet_HMR_0607 [cytosol] -> CTP [cytosol] + phosphatidate-LD-PI pool [cytosol] | several | - | CDS2 | -
HMR_0607No2: (No2) | 3.47222e-05 prot_Q92903 [extracellular] + pmet_HMR_0607 [cytosol] -> CTP [cytosol] + phosphatidate-LD-PI pool [cytosol] | several | - | CDS1 | -
HMR_0614No1: (No1) | 0.00469755 prot_Q9Y6K0 [extracellular] + pmet_HMR_0614 [cytosol] -> CMP [cytosol] + PE-LD pool [cytosol] | several | - | CEPT1 | -
HMR_0614No2: (No2) | 0.00469755 prot_Q9C0D9 [extracellular] + pmet_HMR_0614 [cytosol] -> CMP [cytosol] + PE-LD pool [cytosol] | several | - | SELENOI | -
HMR_0615No1: (No1) | 0.00469755 prot_Q9Y6K0 [extracellular] + pmet_HMR_0615 [cytosol] -> CMP [cytosol] + PE-PS-LD pool [cytosol] | several | - | CEPT1 | -
HMR_0615No2: (No2) | 0.00469755 prot_Q9C0D9 [extracellular] + pmet_HMR_0615 [cytosol] -> CMP [cytosol] + PE-PS-LD pool [cytosol] | several | - | SELENOI | -
HMR_0625No1: (No1) | pmet_HMR_0625 [cytosol] + 0.995619 prot_Q8WUD6 [extracellular] -> CMP [cytosol] + PC-LD pool [cytosol] | several | - | CHPT1 | -
HMR_0625No2: (No2) | 0.00469755 prot_Q9Y6K0 [extracellular] + pmet_HMR_0625 [cytosol] -> CMP [cytosol] + PC-LD pool [cytosol] | several | - | CEPT1 | -
HMR_0629No1: (No1) | pmet_HMR_0629 [cytosol] + 0.000298686 prot_Q13393 [extracellular] -> choline [cytosol] + phosphatidate-LD-PC pool [cytosol] | several | - | PLD1 | -
HMR_0629No2: (No2) | pmet_HMR_0629 [cytosol] + 0.000298686 prot_Q8IV08 [extracellular] -> choline [cytosol] + phosphatidate-LD-PC pool [cytosol] | several | - | PLD3 | -
HMR_0629No3: (No3) | pmet_HMR_0629 [cytosol] + 0.000298686 prot_O14939 [extracellular] -> choline [cytosol] + phosphatidate-LD-PC pool [cytosol] | several | - | PLD2 | -
HMR_0629No4: (No4) | pmet_HMR_0629 [cytosol] + 0.000298686 prot_Q96BZ4 [extracellular] -> choline [cytosol] + phosphatidate-LD-PC pool [cytosol] | several | - | PLD4 | -
HMR_0629No5: (No5) | pmet_HMR_0629 [cytosol] + 2.20109e-08 prot_Q8N2A8 [extracellular] -> choline [cytosol] + phosphatidate-LD-PC pool [cytosol] | several | - | PLD6 | -
HMR_0630No1: (No1) | 1.32749e-08 prot_O15496 [extracellular] + pmet_HMR_0630 [cytosol] -> 2-lysolecithin pool [cytosol] + fatty acid-LD-PC pool [cytosol] | several | - | PLA2G10 | -
HMR_0630No2: (No2) | 1.32749e-08 prot_Q9NZ20 [extracellular] + pmet_HMR_0630 [cytosol] -> 2-lysolecithin pool [cytosol] + fatty acid-LD-PC pool [cytosol] | several | - | PLA2G3 | -
HMR_0630No3: (No3) | 1.32749e-08 prot_Q9UP65 [extracellular] + pmet_HMR_0630 [cytosol] -> 2-lysolecithin pool [cytosol] + fatty acid-LD-PC pool [cytosol] | several | - | PLA2G4C | -
HMR_0630No4: (No4) | 1.32749e-08 prot_P47712 [extracellular] + pmet_HMR_0630 [cytosol] -> 2-lysolecithin pool [cytosol] + fatty acid-LD-PC pool [cytosol] | several | - | PLA2G4A | -
HMR_0630No5: (No5) | 1.32749e-08 prot_Q9UNK4 [extracellular] + pmet_HMR_0630 [cytosol] -> 2-lysolecithin pool [cytosol] + fatty acid-LD-PC pool [cytosol] | several | - | PLA2G2D | -
HMR_0630No6: (No6) | 1.32749e-08 prot_Q9BZM1 [extracellular] + pmet_HMR_0630 [cytosol] -> 2-lysolecithin pool [cytosol] + fatty acid-LD-PC pool [cytosol] | several | - | PLA2G12A | -
HMR_0630No7: (No7) | 1.32749e-08 prot_P39877 [extracellular] + pmet_HMR_0630 [cytosol] -> 2-lysolecithin pool [cytosol] + fatty acid-LD-PC pool [cytosol] | several | - | PLA2G5 | -
HMR_0630No8: (No8) | 0.000252525 prot_Q9BX93 [extracellular] + pmet_HMR_0630 [cytosol] -> 2-lysolecithin pool [cytosol] + fatty acid-LD-PC pool [cytosol] | several | - | PLA2G12B | -
HMR_0630No9: (No9) | 1.32749e-08 prot_Q9BZM2 [extracellular] + pmet_HMR_0630 [cytosol] -> 2-lysolecithin pool [cytosol] + fatty acid-LD-PC pool [cytosol] | several | - | PLA2G2F | -
HMR_0630No10: (No10) | 1.32749e-08 prot_Q86XP0 [extracellular] + pmet_HMR_0630 [cytosol] -> 2-lysolecithin pool [cytosol] + fatty acid-LD-PC pool [cytosol] | several | - | PLA2G4D | -
HMR_0630No11: (No11) | 1.32749e-08 prot_Q6P1J6 [extracellular] + pmet_HMR_0630 [cytosol] -> 2-lysolecithin pool [cytosol] + fatty acid-LD-PC pool [cytosol] | several | - | PLB1 | -
HMR_0630No12: (No12) | 1.32749e-08 prot_Q68DD2 [extracellular] + pmet_HMR_0630 [cytosol] -> 2-lysolecithin pool [cytosol] + fatty acid-LD-PC pool [cytosol] | several | - | PLA2G4F | -
HMR_0630No13: (No13) | 1.32749e-08 prot_P04054 [extracellular] + pmet_HMR_0630 [cytosol] -> 2-lysolecithin pool [cytosol] + fatty acid-LD-PC pool [cytosol] | several | - | PLA2G1B | -
HMR_0630No14: (No14) | 0.000252525 prot_P53816 [extracellular] + pmet_HMR_0630 [cytosol] -> 2-lysolecithin pool [cytosol] + fatty acid-LD-PC pool [cytosol] | several | - | PLAAT3 | -
HMR_0630No15: (No15) | 1.32749e-08 prot_O60733 [extracellular] + pmet_HMR_0630 [cytosol] -> 2-lysolecithin pool [cytosol] + fatty acid-LD-PC pool [cytosol] | several | - | PLA2G6 | -
HMR_0630No16: (No16) | 0.000252525 prot_Q5R387 [extracellular] + pmet_HMR_0630 [cytosol] -> 2-lysolecithin pool [cytosol] + fatty acid-LD-PC pool [cytosol] | several | - | PLA2G2C | -
HMR_0630No17: (No17) | 1.32749e-08 prot_Q3MJ16 [extracellular] + pmet_HMR_0630 [cytosol] -> 2-lysolecithin pool [cytosol] + fatty acid-LD-PC pool [cytosol] | several | - | PLA2G4E | -
HMR_0630No18: (No18) | 1.32749e-08 prot_P14555 [extracellular] + pmet_HMR_0630 [cytosol] -> 2-lysolecithin pool [cytosol] + fatty acid-LD-PC pool [cytosol] | several | - | PLA2G2A | -
HMR_0630No19: (No19) | 1.32749e-08 prot_Q9NZK7 [extracellular] + pmet_HMR_0630 [cytosol] -> 2-lysolecithin pool [cytosol] + fatty acid-LD-PC pool [cytosol] | several | - | PLA2G2E | -
HMR_0630No20: (No20) | 1.32749e-08 prot_P0C869 [extracellular] + pmet_HMR_0630 [cytosol] -> 2-lysolecithin pool [cytosol] + fatty acid-LD-PC pool [cytosol] | several | - | PLA2G4B | -
HMR_0632No1: (No1) | 0.000383894 prot_Q7L5N7 [extracellular] + pmet_HMR_0632 [cytosol] -> CoA [cytosol] + PC-LD pool [cytosol] | several | - | LPCAT2 | -
HMR_0632No2: (No2) | 0.000383894 prot_Q6P1A2 [extracellular] + pmet_HMR_0632 [cytosol] -> CoA [cytosol] + PC-LD pool [cytosol] | several | - | LPCAT3 | -
HMR_0632No3: (No3) | 0.000383894 prot_Q8NF37 [extracellular] + pmet_HMR_0632 [cytosol] -> CoA [cytosol] + PC-LD pool [cytosol] | several | - | LPCAT1 | -
HMR_0632No4: (No4) | 0.000383894 prot_Q643R3 [extracellular] + pmet_HMR_0632 [cytosol] -> CoA [cytosol] + PC-LD pool [cytosol] | several | - | LPCAT4 | -
HMR_0633No1: (No1) | pmet_HMR_0633 [cytosol] + 1.59642e-07 prot_O95372 [extracellular] -> fatty acid-LD-PC pool [cytosol] + sn-glycerol-3-PC [cytosol] | several | - | LYPLA2 | -
HMR_0633No2: (No2) | pmet_HMR_0633 [cytosol] + 4.69616e-06 prot_Q8IY17 [extracellular] -> fatty acid-LD-PC pool [cytosol] + sn-glycerol-3-PC [cytosol] | several | - | PNPLA6 | -
HMR_0633No3: (No3) | 1.41723e-07 prot_Q8NCC3 [extracellular] + pmet_HMR_0633 [cytosol] -> fatty acid-LD-PC pool [cytosol] + sn-glycerol-3-PC [cytosol] | several | - | PLA2G15 | -
HMR_0633No4: (No4) | pmet_HMR_0633 [cytosol] + 4.2735e-08 prot_Q9UHV8 [extracellular] -> fatty acid-LD-PC pool [cytosol] + sn-glycerol-3-PC [cytosol] | several | - | LGALS13 | -
HMR_0633No5: (No5) | pmet_HMR_0633 [cytosol] + 4.2735e-08 prot_Q05315 [extracellular] -> fatty acid-LD-PC pool [cytosol] + sn-glycerol-3-PC [cytosol] | several | - | CLC | -
HMR_0633No6: (No6) | 1.32749e-08 prot_P47712 [extracellular] + pmet_HMR_0633 [cytosol] -> fatty acid-LD-PC pool [cytosol] + sn-glycerol-3-PC [cytosol] | several | - | PLA2G4A | -
HMR_0633No7: (No7) | pmet_HMR_0633 [cytosol] + 1.59642e-07 prot_O75608 [extracellular] -> fatty acid-LD-PC pool [cytosol] + sn-glycerol-3-PC [cytosol] | several | - | LYPLA1 | -
HMR_0633No8: (No8) | pmet_HMR_0633 [cytosol] + 4.2735e-08 prot_Q6ZV29 [extracellular] -> fatty acid-LD-PC pool [cytosol] + sn-glycerol-3-PC [cytosol] | several | - | PNPLA7 | -
HMR_0633No9: (No9) | pmet_HMR_0633 [cytosol] + 4.69616e-06 prot_Q9NP80 [extracellular] -> fatty acid-LD-PC pool [cytosol] + sn-glycerol-3-PC [cytosol] | several | - | PNPLA8 | -
HMR_0633No10: (No10) | 1.32749e-08 prot_Q6P1J6 [extracellular] + pmet_HMR_0633 [cytosol] -> fatty acid-LD-PC pool [cytosol] + sn-glycerol-3-PC [cytosol] | several | - | PLB1 | -
HMR_0633No11: (No11) | 7.50751e-06 prot_Q86U10 [extracellular] + pmet_HMR_0633 [cytosol] -> fatty acid-LD-PC pool [cytosol] + sn-glycerol-3-PC [cytosol] | several | - | ASPG | -
HMR_0633No12: (No12) | pmet_HMR_0633 [cytosol] + 4.2735e-08 prot_Q9UBD9 [extracellular] -> fatty acid-LD-PC pool [cytosol] + sn-glycerol-3-PC [cytosol] | several | - | CLCF1 | -
HMR_0636No1: (No1) | pmet_HMR_0636 [cytosol] + 3.61549e-06 prot_Q9Y259 [extracellular] -> ADP [cytosol] + phosphocholine [cytosol] | several | - | CHKB | -
HMR_0636No2: (No2) | pmet_HMR_0636 [cytosol] + 3.61549e-06 prot_P35790 [extracellular] -> ADP [cytosol] + phosphocholine [cytosol] | several | - | CHKA | -
HMR_0638No1: (No1) | pmet_HMR_0638 [cytosol] + 8.34168e-06 prot_Q9Y5K3 [extracellular] -> CDP-choline [cytosol] + H+ [cytosol] + PPi [cytosol] | several | - | PCYT1B | -
HMR_0638No2: (No2) | pmet_HMR_0638 [cytosol] + 8.34168e-06 prot_P49585 [extracellular] -> CDP-choline [cytosol] + H+ [cytosol] + PPi [cytosol] | several | - | PCYT1A | -
HMR_0641No1: (No1) | pmet_HMR_0641 [cytosol] + 1.19065e-07 prot_P22303 [extracellular] -> acetate [cytosol] + choline [cytosol] | several | - | ACHE | -
HMR_0641No2: (No2) | pmet_HMR_0641 [cytosol] + 1.93844e-07 prot_P06276 [extracellular] -> acetate [cytosol] + choline [cytosol] | several | - | BCHE | -
HMR_0642No1: (No1) | 0.000298686 prot_Q13393 [extracellular] + pmet_HMR_0642 [cytosol] -> ethanolamine [cytosol] + phosphatidate-LD-PE pool [cytosol] | several | - | PLD1 | -
HMR_0642No2: (No2) | 0.000298686 prot_Q8IV08 [extracellular] + pmet_HMR_0642 [cytosol] -> ethanolamine [cytosol] + phosphatidate-LD-PE pool [cytosol] | several | - | PLD3 | -
HMR_0642No3: (No3) | 0.000298686 prot_O14939 [extracellular] + pmet_HMR_0642 [cytosol] -> ethanolamine [cytosol] + phosphatidate-LD-PE pool [cytosol] | several | - | PLD2 | -
HMR_0642No4: (No4) | 0.000298686 prot_Q96BZ4 [extracellular] + pmet_HMR_0642 [cytosol] -> ethanolamine [cytosol] + phosphatidate-LD-PE pool [cytosol] | several | - | PLD4 | -
HMR_0643No1: (No1) | 1.32749e-08 prot_O15496 [extracellular] + pmet_HMR_0643 [cytosol] -> 1-acyl-PE pool [cytosol] + fatty acid-LD-PE pool [cytosol] | several | - | PLA2G10 | -
HMR_0643No2: (No2) | 1.32749e-08 prot_Q9NZ20 [extracellular] + pmet_HMR_0643 [cytosol] -> 1-acyl-PE pool [cytosol] + fatty acid-LD-PE pool [cytosol] | several | - | PLA2G3 | -
HMR_0643No3: (No3) | 1.32749e-08 prot_Q9UP65 [extracellular] + pmet_HMR_0643 [cytosol] -> 1-acyl-PE pool [cytosol] + fatty acid-LD-PE pool [cytosol] | several | - | PLA2G4C | -
HMR_0643No4: (No4) | 1.32749e-08 prot_P47712 [extracellular] + pmet_HMR_0643 [cytosol] -> 1-acyl-PE pool [cytosol] + fatty acid-LD-PE pool [cytosol] | several | - | PLA2G4A | -
HMR_0643No5: (No5) | 1.32749e-08 prot_Q9UNK4 [extracellular] + pmet_HMR_0643 [cytosol] -> 1-acyl-PE pool [cytosol] + fatty acid-LD-PE pool [cytosol] | several | - | PLA2G2D | -
HMR_0643No6: (No6) | 1.32749e-08 prot_Q9BZM1 [extracellular] + pmet_HMR_0643 [cytosol] -> 1-acyl-PE pool [cytosol] + fatty acid-LD-PE pool [cytosol] | several | - | PLA2G12A | -
HMR_0643No7: (No7) | 1.32749e-08 prot_P39877 [extracellular] + pmet_HMR_0643 [cytosol] -> 1-acyl-PE pool [cytosol] + fatty acid-LD-PE pool [cytosol] | several | - | PLA2G5 | -
HMR_0643No8: (No8) | 0.000252525 prot_Q9BX93 [extracellular] + pmet_HMR_0643 [cytosol] -> 1-acyl-PE pool [cytosol] + fatty acid-LD-PE pool [cytosol] | several | - | PLA2G12B | -
HMR_0643No9: (No9) | 1.32749e-08 prot_Q9BZM2 [extracellular] + pmet_HMR_0643 [cytosol] -> 1-acyl-PE pool [cytosol] + fatty acid-LD-PE pool [cytosol] | several | - | PLA2G2F | -
HMR_0643No10: (No10) | 1.32749e-08 prot_Q86XP0 [extracellular] + pmet_HMR_0643 [cytosol] -> 1-acyl-PE pool [cytosol] + fatty acid-LD-PE pool [cytosol] | several | - | PLA2G4D | -
HMR_0643No11: (No11) | 1.32749e-08 prot_Q6P1J6 [extracellular] + pmet_HMR_0643 [cytosol] -> 1-acyl-PE pool [cytosol] + fatty acid-LD-PE pool [cytosol] | several | - | PLB1 | -
HMR_0643No12: (No12) | 1.32749e-08 prot_Q68DD2 [extracellular] + pmet_HMR_0643 [cytosol] -> 1-acyl-PE pool [cytosol] + fatty acid-LD-PE pool [cytosol] | several | - | PLA2G4F | -
HMR_0643No13: (No13) | 1.32749e-08 prot_P04054 [extracellular] + pmet_HMR_0643 [cytosol] -> 1-acyl-PE pool [cytosol] + fatty acid-LD-PE pool [cytosol] | several | - | PLA2G1B | -
HMR_0643No14: (No14) | 0.000252525 prot_P53816 [extracellular] + pmet_HMR_0643 [cytosol] -> 1-acyl-PE pool [cytosol] + fatty acid-LD-PE pool [cytosol] | several | - | PLAAT3 | -
HMR_0643No15: (No15) | 1.32749e-08 prot_O60733 [extracellular] + pmet_HMR_0643 [cytosol] -> 1-acyl-PE pool [cytosol] + fatty acid-LD-PE pool [cytosol] | several | - | PLA2G6 | -
HMR_0643No16: (No16) | 0.000252525 prot_Q5R387 [extracellular] + pmet_HMR_0643 [cytosol] -> 1-acyl-PE pool [cytosol] + fatty acid-LD-PE pool [cytosol] | several | - | PLA2G2C | -